Path2Models BMID000000140330: Selenocompound metabolism
Organism: Nostoc sp. (strain PCC 7120 / UTEX 2576)
7 reactions and 7 genes.
The model assigns no subsystems; reactions are grouped by the KEGG pathway of their KEGG reaction, so a group may be only a fragment of its pathway. Arrows are two-way because the pipeline did not curate directions.

reaction | equation | compartment | EC | gene rule | PMID
Hydrogen selenide:NADP+ oxidoreductase | 2 H(+) + 3 H2O + 3 NADP(+) + hydrogen selenide <-> 5 H(+) + selenous acid + 3 NADPH | intracellular | 1.8.1.2, 1.8.1.9 | all0737 or all4510 or alr2204 | -
L-selenocysteine selenide-lyase (L-alanine-forming) | H(+) + L-alanine zwitterion + an oxidized electron acceptor + hydrogen selenide <-> AH2 + L-selenocysteine zwitterion | intracellular | 4.4.1.16 | alr2495 | -
ATP:selenate adenylyltransferase | 2 H(+) + selenic acid + ATP <-> 2 H(+) + diphosphate(3-) + adenosine 5'-phosphoselenate | intracellular | 2.7.7.4 | all5138 | -
Selenomethionine:tRNAMet ligase (AMP-forming) | diphosphate(3-) + AMP + Sem-tRNA(Met) <-> L-selenomethionine + ATP + tRNA(Met) | intracellular | 6.1.1.10 | all0233 | -
5-methyltetrahydropteroyltri-L-glutamate:L-selenohomocysteine Se-methyltransferase | 5 H(+) + L-selenomethionine + tetrahydropteroyltri-L-glutamate(4-) <-> 5 H(+) + selenohomocysteine + 5-methyltetrahydropteroyltri-L-glutamate(4-) | intracellular | 2.1.1.13, 2.1.1.14 | alr0308 | -
Se-methyl-L-selenocysteine methaneselenol-lyase (deaminating; pyruvate-forming) | H2O + Se-methyl-L-selenocysteine zwitterion <-> NH4(+) + pyruvate + methylselenol | intracellular | 4.4.1.16 | alr2495 | -
methaneselenol:NADP+ oxidoreductase | 2 H2O + 2 NADP(+) + methylselenol <-> 2 H(+) + Methylselenic acid + 2 NADPH | intracellular | 1.8.1.9 | all0737 or all4510 or alr2204 | -

Genes: all0737, all4510, alr2204, all0233, alr2495, all5138, alr0308